AGORA2 Pseudoalteromonas arctica A 37 1 2: Cell wall biosynthesis
Organism: Pseudoalteromonas arctica A 37 1 2
32 reactions and 21 genes.
Reactions are grouped by the subsystem they have in other AGORA2 strains.

- Ethanolamine → Acetaldehyde + Ammonium in the cytoplasm. Ethanolamine ammonia-lyase (EC 4.3.1.7), encoded by PARC_RS17940 or eutC [PARC_RS17935]. Rhea 15316; KEGG R00749; MetaNetX MNXR97968.
- Acetyl-CoA + D-Glucosamine 1-phosphate → N-Acetyl-D-glucosamine 1-phosphate + CoA + H+ in the cytoplasm. glucosamine-1-phosphate N-acetyltransferase (EC 2.3.1.157), encoded by glmU [PARC_RS17410] and glmU [PARC_RS17410]. MetaNetX MNXR2417.
- ATP + Ammonium + Undecaprenyl-diphospho-N-acetylmuramoyl-(N-acetylglucosamine)-L-alanyl-D-glutamyl-L-lysyl-D-alanyl-D-alanine → ADP + H+ + phosphate + Undecaprenyl-diphospho-N-acetylmuramoyl-(N-acetylglucosamine)-L-alanyl-D-glutaminyl-L-lysyl-D-alanyl-D-alanine in the cytoplasm. glutamine synthetase (uaaAgld) (EC 6.3.1.2), encoded by glnA [PARC_RS00825]. MetaNetX MNXR83019.
- Glycerol 3-phosphate + fa6coa,Iso-C16:0 CoA Isohexadecanoyl-CoA ⇌ 1-hexadecanoyl-sn-glycerol 3-phosphate + CoA in the cytoplasm. Hexadecanoyl(palmitoyl)-glycerol-3-phosphate O-acyltransferase, encoded by plsB [PARC_RS16125] or (plsX [PARC_RS10540] and plsY [PARC_RS13705]). MetaNetX MNXR80496.
- D-Glucosamine 1-phosphate ⇌ D-Glucosamine 6-phosphate in the cytoplasm. phosphoglucosamine mutase (EC 5.4.2.10), encoded by glmM [PARC_RS02625] or glmM [PARC_RS05075]. MetaNetX MNXR4183.
- Glycerol 3-phosphate + Stearoyl-CoA (n-C18:0CoA) → 1-octadecanoyl-sn-glycerol 3-phosphate + CoA in the cytoplasm. Stearoyl-glycerol-3-phosphate O-acyltransferase, encoded by plsB [PARC_RS16125] or (plsX [PARC_RS10540] and plsY [PARC_RS13705]). MetaNetX MNXR92341.
- Glycerol 3-phosphate + Tetradecanoyl-CoA (n-C14:0CoA) ⇌ 1-tetradecanoyl-sn-glycerol 3-phosphate + CoA in the cytoplasm. Tetradecanoyl-CoA(myristoyl)-glycerol-3-phosphate O-acyltransferase, encoded by plsB [PARC_RS16125] or (plsX [PARC_RS10540] and plsY [PARC_RS13705]). MetaNetX MNXR28660.
- dTDP-4-dehydro-6-deoxy-alpha-D-glucose(2-) → dTDP-4-dehydro-6-deoxy-L-mannose(2-) in the cytoplasm. DTDP-4-Dehydrorhamnose 3, 5-Epimerase (EC 5.1.3.13), no gene assigned. MetaNetX MNXR74752.
- Myristoyllipoteichoic acid (n=24), linked, unsubstituted + 24 UDP-N-acetyl-alpha-D-glucosamine(2-) ⇌ 24 H+ + Myristoyllipoteichoic acid (n=24), linked, N-acetyl-D-glucosamine + 24 UDP in the cytoplasm. myristoyl-lipoteichoic acid synthesis (n=24), linked, N-acetylglucosamine substituted (EC 2.7.8.-), encoded by wecA [PARC_RS02485]. MetaNetX MNXR67455.
- Palmitoyllipoteichoic acid (n=24), linked, unsubstituted + 24 UDP-N-acetyl-alpha-D-glucosamine(2-) ⇌ 24 H+ + Palmitoyllipoteichoic acid (n=24), linked, N-acetyl-D-glucosamine + 24 UDP in the cytoplasm. palmitoyl-lipoteichoic acid synthesis (n=24), linked, N-acetylglucosamine substituted (EC 2.7.8.-), encoded by wecA [PARC_RS02485]. MetaNetX MNXR67454.
- Stearoyllipoteichoic acid (n=24), linked, unsubstituted + 24 UDP-N-acetyl-alpha-D-glucosamine(2-) ⇌ 24 H+ + Stearoyllipoteichoic acid (n=24), linked, N-acetyl-D-glucosamine + 24 UDP in the cytoplasm. stearoyl-lipoteichoic acid synthesis (n=24), linked, N-acetylglucosamine substituted (EC 2.7.8.-), encoded by wecA [PARC_RS02485]. MetaNetX MNXR67456.
- Anteisopentadecanoyllipoteichoic acid (n=24), linked, unsubstituted + 24 UDP-N-acetyl-alpha-D-glucosamine(2-) ⇌ Anteisopentadecanoyllipoteichoic acid (n=24), linked, N-acetyl-D-glucosamine + 24 H+ + 24 UDP in the cytoplasm. anteisopentadecanoyl-lipoteichoic acid synthesis (n=24), linked, N-acetylglucosamine substituted (EC 2.7.8.-), encoded by wecA [PARC_RS02485]. MetaNetX MNXR67461.
- Anteisoheptadecanoyllipoteichoic acid (n=24), linked, unsubstituted + 24 UDP-N-acetyl-alpha-D-glucosamine(2-) ⇌ Anteisoheptadecanoyllipoteichoic acid (n=24), linked, N-acetyl-D-glucosamine + 24 H+ + 24 UDP in the cytoplasm. anteisoheptadecanoyl-lipoteichoic acid synthesis (n=24), linked, N-acetylglucosamine substituted (EC 2.7.8.-), encoded by wecA [PARC_RS02485]. MetaNetX MNXR67458.
- Isotetradecanoyllipoteichoic acid (n=24), linked, unsubstituted + 24 UDP-N-acetyl-alpha-D-glucosamine(2-) ⇌ 24 H+ + Isotetradecanoyllipoteichoic acid (n=24), linked, N-acetyl-D-glucosamine + 24 UDP in the cytoplasm. isotetradecanoyl-lipoteichoic acid synthesis (n=24), linked, N-acetylglucosamine substituted (EC 2.7.8.-), encoded by wecA [PARC_RS02485]. MetaNetX MNXR67459.
- Isopentadecanoyllipoteichoic acid (n=24), linked, unsubstituted + 24 UDP-N-acetyl-alpha-D-glucosamine(2-) ⇌ 24 H+ + Isopentadecanoyllipoteichoic acid (n=24), linked, N-acetyl-D-glucosamine + 24 UDP in the cytoplasm. isopentadecanoyl-lipoteichoic acid synthesis (n=24), linked, N-acetylglucosamine substituted (EC 2.7.8.-), encoded by wecA [PARC_RS02485]. MetaNetX MNXR67460.
- Isohexadecanoyllipoteichoic acid (n=24), linked, unsubstituted + 24 UDP-N-acetyl-alpha-D-glucosamine(2-) ⇌ 24 H+ + Isohexadecanoyllipoteichoic acid (n=24), linked, N-acetyl-D-glucosamine + 24 UDP in the cytoplasm. isohexadecanoyl-lipoteichoic acid synthesis (n=24), linked, N-acetylglucosamine substituted (EC 2.7.8.-), encoded by wecA [PARC_RS02485]. MetaNetX MNXR67462.
- Isoheptadecanoyllipoteichoic acid (n=24), linked, unsubstituted + 24 UDP-N-acetyl-alpha-D-glucosamine(2-) ⇌ 24 H+ + Isoheptadecanoyllipoteichoic acid (n=24), linked, N-acetyl-D-glucosamine + 24 UDP in the cytoplasm. isoheptadecanoyl-lipoteichoic acid synthesis (n=24), linked, N-acetylglucosamine substituted (EC 2.7.8.-), encoded by wecA [PARC_RS02485]. MetaNetX MNXR67457.
- H+ + NADPH + UDP-N-acetyl-3-O-(1-carboxyvinyl)-D-glucosamine → NADP+ + UDP-N-acetylmuramate in the cytoplasm. UDP-N-acetylenolpyruvoylglucosamine reductase (EC 1.1.1.158), encoded by murB [PARC_RS00590]. MetaNetX MNXR55988.
- L-alanine + ATP + UDP-N-acetylmuramate → ADP + H+ + phosphate + UDP-N-acetylmuramoyl-L-alanine in the cytoplasm. UDP-N-acetylmuramoyl-L-alanine synthetase (EC 6.3.2.8), encoded by murC [PARC_RS03290]. MetaNetX MNXR55986.
- ATP + D-Glutamate + UDP-N-acetylmuramoyl-L-alanine → ADP + H+ + phosphate + UDP-N-acetylmuramoyl-L-alanyl-D-glutamate in the cytoplasm. UDP-N-acetylmuramoyl-L-alanyl-D-glutamate synthetase (EC 6.3.2.9), encoded by murD [PARC_RS03275]. MetaNetX MNXR5205.
- meso-2,6-Diaminoheptanedioate + ATP + UDP-N-acetylmuramoyl-L-alanyl-D-glutamate → ADP + H+ + phosphate + UDP-N-acetylmuramoyl-L-alanyl-D-gamma-glutamyl-meso-2,6-diaminopimelate in the cytoplasm. UDP-N-acetylmuramoyl-L-alanyl-D-glutamyl-meso-2,6-diaminopimelate synthetase (EC 6.3.2.13), encoded by murE [PARC_RS03260]. MetaNetX MNXR5186.
- D-Alanyl-D-alanine + ATP + UDP-N-acetylmuramoyl-L-alanyl-D-gamma-glutamyl-meso-2,6-diaminopimelate → ADP + H+ + phosphate + UDP-N-acetylmuramoyl-L-alanyl-D-glutamyl-meso-2,6-diaminopimeloyl-D-alanyl-D-alanine in the cytoplasm. UDP-N-acetylmuramoyl-L-alanyl-D-glutamyl-meso-2,6-diaminopimeloyl-D-alanyl-D-alanine synthetase (EC 6.3.2.15), no gene assigned. MetaNetX MNXR5251.
- Undecaprenyl phosphate + UDP-N-acetylmuramoyl-L-alanyl-D-glutamyl-meso-2,6-diaminopimeloyl-D-alanyl-D-alanine → Undecaprenyl-diphospho-N-acetylmuramoyl-L-alanyl-D-glutamyl-meso-2,6-diaminopimeloyl-D-alanyl-D-alanine + UMP in the cytoplasm. phospho-N-acetylmuramoyl-pentapeptide-transferase (meso-2,6-diaminopimelate) (EC 2.7.8.13), encoded by mraY [PARC_RS03270]. MetaNetX MNXR4101.
- UDP-N-acetyl-alpha-D-glucosamine(2-) + Undecaprenyl-diphospho-N-acetylmuramoyl-L-alanyl-D-glutamyl-meso-2,6-diaminopimeloyl-D-alanyl-D-alanine → H+ + Undecaprenyl-diphospho-N-acetylmuramoyl-(N-acetylglucosamine)-L-ala-D-glu-meso-2,6-diaminopimeloyl-D-ala-D-ala + UDP in the cytoplasm. UDP-N-acetylglucosamine-N-acetylmuramyl-(pentapeptide)pyrophosphoryl-undecaprenol N-acetylglucosamine transferase (EC 2.4.1.227), encoded by murG [PARC_RS03285]. MetaNetX MNXR55985.
- ATP + Ammonium + Undecaprenyl-diphospho-N-acetylmuramoyl-(N-acetylglucosamine)-L-ala-D-glu-meso-2,6-diaminopimeloyl-D-ala-D-ala → ADP + H+ + phosphate + Undecaprenyl-diphospho-N-acetylmuramoyl-(N-acetylglucosamine)-L-alanyl-D-glutaminyl-meso-2,6-diaminopimeloyl-D-alanyl-D-alanine in the cytoplasm. glutamine synthetase (uaagmda) (EC 6.3.1.2), encoded by glnA [PARC_RS00825]. MetaNetX MNXR83021.
- Peptidoglycan polymer (n-1 subunits) + H+ + Undecaprenyl-diphospho-N-acetylmuramoyl-(N-acetylglucosamine)-L-ala-D-glu-meso-2,6-diaminopimeloyl-D-ala-D-ala → Peptidoglycan polymer (n subunits) + CO2 + Undecaprenyl diphosphate in the cytoplasm. Peptidoglycan subunit synthesis, encoded by mrcB [PARC_RS13290] or pbpC [PARC_RS09450] or PARC_RS01890. MetaNetX MNXR67415.
- H2O + Undecaprenyl diphosphate → H+ + phosphate + Undecaprenyl phosphate in the cytoplasm. undecaprenyl-diphosphatase (EC 3.6.1.27), encoded by PARC_RS13690 or PARC_RS19190. MetaNetX MNXR55989.
- UDP-N-acetyl-alpha-D-glucosamine(2-) + Undecaprenyl phosphate → UMP + Undecaprenyl diphospho N-acetyl-glucosamine in the cytoplasm. UDP-N-acetylglucosamine:undecaprenylphosphate N-acetylglucosamine -1-phosphate transferase (EC 2.7.8.33), encoded by wecA [PARC_RS02485]. MetaNetX MNXR81467.
- UDP-N-acetylmuramoyl-L-alanyl-gamma-D-glutamyl-L-lysyl-D-alanyl-D-alanine + Undecaprenyl phosphate → Undecaprenyl-diphospho-N-acetylmuramoyl-L-alanyl-gamma-D-glutamyl-L-lysyl-D-alanyl-D-alanine + UMP in the cytoplasm. phospho-N-acetylmuramoyl-pentapeptide-transferase (gamma-glutamate) (EC 2.7.8.13), encoded by mraY [PARC_RS03270]. MetaNetX MNXR55822.
- Undecaprenyl-diphospho-N-acetylmuramoyl-L-alanyl-gamma-D-glutamyl-L-lysyl-D-alanyl-D-alanine + UDP-N-acetyl-alpha-D-glucosamine(2-) → H+ + Undecaprenyl-diphospho-N-acetylmuramoyl-(N-acetylglucosamine)-L-alanyl-gamma-D-glutamyl-L-lysyl-D-alanyl-D-alanine + UDP in the cytoplasm. UDP-N-acetylglucosamine-N-acetylmuramyl-(pentapeptide)pyrophosphoryl-undecaprenol N-acetylglucosamine transferase (EC 2.4.1.227), encoded by murG [PARC_RS03285]. MetaNetX MNXR55984.
- ATP + Ammonium + Undecaprenyl-diphospho-N-acetylmuramoyl-(N-acetylglucosamine)-L-alanyl-gamma-D-glutamyl-L-lysyl-D-alanyl-D-alanine → ADP + H+ + phosphate + Undecaprenyl-diphospho-N-acetylmuramoyl-(N-acetylglucosamine)-L-alanyl-D-isoglutaminyl-L-lysyl-D-alanyl-D-alanine in the cytoplasm. glutamine synthetase (uaaGgla) (EC 6.3.1.2), encoded by glnA [PARC_RS00825]. MetaNetX MNXR83020.
- Farnesyl diphosphate + 8 Isopentenyl diphosphate → 8 Diphosphate + Undecaprenyl diphosphate in the cytoplasm. Undecaprenyl diphosphate synthase (EC 2.5.1.31), encoded by uppS [PARC_RS05405]. MetaNetX MNXR55990.

Genes: wecA, PARC_RS17940, eutC, glmU, glnA, plsB, plsX, plsY, mraY, mrcB, pbpC, PARC_RS01890, glmM, murE, murG, murD, murC, murB, PARC_RS13690, PARC_RS19190, uppS